Organism: Saccharomyces cerevisiae S288C
Source: YMDB

Reactions of these enzymes among the pathway's metabolites:
1. PA(14:1(9Z)/16:0) + Hydrogen Ion + Cytidine triphosphate => Pyrophosphate + CDP-DG(14:1(9Z)/16:0); enzyme: Phosphatidate cytidylyltransferase (CDS1), Phosphatidate cytidylyltransferase, mitochondrial (TAM41)
2. CDP-DG(14:1(9Z)/16:0) + Glycerol 3-phosphate => PGP(14:1(9Z)/16:0) + Hydrogen Ion + Cytidine monophosphate; enzyme: CDP-diacylglycerol--glycerol-3-phosphate 3-phosphatidyltransferase (PGS1)
3. PGP(14:1(9Z)/16:0) + Water => Phosphate + PG(14:1(9Z)/16:0); enzyme: Phosphatidylglycerophosphatase GEP4, mitochondrial (GEP4)
4. PG(14:1(9Z)/16:0) + CDP-DG(18:1(11Z)/20:1(13Z)) => Cytidine monophosphate + Hydrogen Ion + CL(14:1(9Z)/16:0/18:1(11Z)/20:1(13Z)); enzyme: Cardiolipin synthase (CRD1)
5. CL(14:1(9Z)/16:0/18:1(11Z)/20:1(13Z)) => 1-MLCL(0:0/16:0/16:0/16:0); enzyme: Cld1p (N1P9W4)
6. 2-MLCL(16:0/16:0/16:0/0:0) => CL(14:1(9Z)/16:0/18:1(11Z)/20:1(13Z)); enzyme: Taz1p (N1NWI7)

Proteins:
Probable 1-acyl-sn-glycerol-3-phosphate acyltransferase (SLC1, YDL052C, P33333); Glycerol-3-phosphate O-acyltransferase 1 (GPT1, YBL011W, P32784); Glycerol-3-phosphate O-acyltransferase 2 (GPT2, YKR067W, P36148); Lysophospholipid acyltransferase (ALE1, YOR175C, Q08548); CDP-diacylglycerol--glycerol-3-phosphate 3-phosphatidyltransferase (PGS1, YCL004W, P25578); Phosphatidate cytidylyltransferase (CDS1, YBR029C, P38221); Cardiolipin synthase (CRD1, YDL142C, Q07560); Lipase 5 (TGL5, YOR081C, Q12043); Lipase 4 (TGL4, YKR089C, P36165); Phosphatidylglycerophosphatase GEP4, mitochondrial (GEP4, YHR100C, P38812); Taz1p (N1NWI7); Cld1p (N1P9W4); Mitochondrial distribution and morphology protein 35 (MDM35, YKL053C-A, O60200); Mitochondrial distribution and morphology protein 10 (MDM10, YAL010C, P18409); Maintenance of mitochondrial morphology protein 1 (MMM1, YLL006W, P41800); Mitochondrial distribution and morphology protein 34 (MDM34, YGL219C, P53083); Phosphatidate cytidylyltransferase, mitochondrial (TAM41, YGR046W, P53230); Protein UPS1, mitochondrial (UPS1, YLR193C, Q05776); Lysophosphatidic acid:oleoyl-CoA acyltransferase 1 (LOA1, YPR139C, Q06508); Mitochondrial distribution and morphology protein 12 (MDM12, YOL009C, Q92328)

Metabolites:
Coenzyme A; Glycerol 3-phosphate; Pyrophosphate; LPA(16:0/0:0); Cytidine triphosphate; Palmityl-CoA; Dihydroxyacetone phosphate; Cytidine monophosphate; NADPH; NADP; hexadec-2-enoyl-CoA; palmitoyl-CoA; hydron; water; phosphate; PA(14:1(9Z)/16:0); PA(16:0/16:1(9Z)); CL(14:1(9Z)/16:0/18:1(11Z)/20:1(13Z)); 1-MLCL(0:0/16:0/16:0/16:0); 2-MLCL(16:0/16:0/16:0/0:0); CDP-DG(14:1(9Z)/16:0); CDP-DG(18:1(11Z)/20:1(13Z)); PGP(14:1(9Z)/16:0); PG(14:1(9Z)/16:0); Glycerone phosphate

Pathway: Cardiolipin Biosynthesis CL(14:1(9Z)/16:0/18:1(11Z)/20:1(13Z)) (PW011057)